AGORA2 Clostridium culturomicsense CL 6: Methionine and cysteine metabolism
Organism: Clostridium culturomicsense CL 6
13 reactions and 15 genes.

1. Adenosylhomocysteinase (AHC), EC 3.3.1.1
   S-Adenosyl-L-homocysteine + H2O ⇌ Adenosine + L-homocysteine  (cytosol)
   Genes: Clostridium_culturomicsense_CL_6.RAST.CDS.659 or Clostridium_culturomicsense_CL_6.RAST.CDS.3221
   MetaNetX MNXR578

2. S-adenosylhomocysteine nucleosidase reversible (AHCYSNS_r), EC 3.2.2.9
   S-Adenosyl-L-homocysteine + H2O ⇌ Adenine + S-Ribosyl-L-homocysteine  (cytosol)
   Genes: (Clostridium_culturomicsense_CL_6.RAST.CDS.3882 or Clostridium_culturomicsense_CL_6.RAST.CDS.1010 or Clostridium_culturomicsense_CL_6.RAST.CDS.938) and (Clostridium_culturomicsense_CL_6.RAST.CDS.938 or Clostridium_culturomicsense_CL_6.RAST.CDS.1010 or Clostridium_culturomicsense_CL_6.RAST.CDS.3882)
   MetaNetX MNXR579

3. L-methionine-S-oxide reductase, reversible (METSOXR1r), EC 1.8.4.13, 1.8.4.14
   L-Methionine Sulfoxide + Reduced thioredoxin ⇌ H2O + L-methionine + Oxidized thioredoxin  (cytosol)
   Genes: Clostridium_culturomicsense_CL_6.RAST.CDS.658
   MetaNetX MNXR83306

4. Methionine Adenosyltransferase (METAT), EC 2.5.1.6
   ATP + H2O + L-methionine → S-Adenosyl-L-methionine + phosphate + Diphosphate  (cytosol)
   Genes: Clostridium_culturomicsense_CL_6.RAST.CDS.1807
   Rhea 21083; KEGG R00177; MetaNetX MNXR101407

5. cysteine synthase (Thiosulfate) (CYSS3r), EC 2.5.1.47
   O-Acetyl-L-serine + Reduced thioredoxin + thiosulfate(2-) ⇌ Acetate + L-cysteine + H+ + Sulfite + Oxidized thioredoxin  (cytosol)
   Genes: Clostridium_culturomicsense_CL_6.RAST.CDS.654 or Clostridium_culturomicsense_CL_6.RAST.CDS.3574
   MetaNetX MNXR82091

6. Cysteine Desulfhydrase (CYSDS), EC 4.4.1.1
   L-cysteine + H2O → Hydrogen sulfide + Ammonium + Pyruvate  (cytosol)
   Genes: Clostridium_culturomicsense_CL_6.RAST.CDS.2751 or Clostridium_culturomicsense_CL_6.RAST.CDS.889
   MetaNetX MNXR82085

7. cysteine synthase (CYSS), EC 2.5.1.47
   O-Acetyl-L-serine + Hydrogen sulfide → Acetate + L-cysteine + H+  (cytosol)
   Genes: Clostridium_culturomicsense_CL_6.RAST.CDS.654 or Clostridium_culturomicsense_CL_6.RAST.CDS.3574
   MetaNetX MNXR30965

8. O-Acetyl-L-homoserine succinate-lyase (adding cysteine) (METB1), EC 2.5.1.48
   O-Acetyl-L-homoserine + L-cysteine → Acetate + L-cystathionine + H+  (cytosol)
   Genes: Clostridium_culturomicsense_CL_6.RAST.CDS.2752
   MetaNetX MNXR79604

9. cystathionine b-lyase (CYSTL), EC 4.4.1.8
   L-cystathionine + H2O → L-homocysteine + Ammonium + Pyruvate  (cytosol)
   Genes: Clostridium_culturomicsense_CL_6.RAST.CDS.889 or Clostridium_culturomicsense_CL_6.RAST.CDS.2751
   MetaNetX MNXR93712

10. O-succinylhomoserine lyase reversible (SHSL1r), EC 4.2.99.9
   L-cysteine + O-Succinyl-L-homoserine ⇌ L-cystathionine + H+ + Succinate  (cytosol)
   Genes: Clostridium_culturomicsense_CL_6.RAST.CDS.2752
   MetaNetX MNXR15065

11. O-succinylhomoserine lyase (elimination), reversible (SHSL4r), EC 4.2.99.9
   H2O + O-Succinyl-L-homoserine ⇌ 2-Oxobutanoate + H+ + Ammonium + Succinate  (cytosol)
   Genes: Clostridium_culturomicsense_CL_6.RAST.CDS.2752
   MetaNetX MNXR84197

12. Serine acetyltransferase (EC 2.3.1.30) (SERATi)
   Acetyl-CoA + L-serine → O-Acetyl-L-serine + CoA  (cytosol)
   Genes: Clostridium_culturomicsense_CL_6.RAST.CDS.655
   MetaNetX MNXR4808

13. L-Serine Ammonia-Lyase Ec:4.3.1.17 (r0060)
   L-serine → Ammonium + Pyruvate  (cytosol)
   Genes: Clostridium_culturomicsense_CL_6.RAST.CDS.2080 and Clostridium_culturomicsense_CL_6.RAST.CDS.2081
   MetaNetX MNXR84190

Genes: Clostridium_culturomicsense_CL_6.RAST.CDS.659, Clostridium_culturomicsense_CL_6.RAST.CDS.3221, Clostridium_culturomicsense_CL_6.RAST.CDS.3882, Clostridium_culturomicsense_CL_6.RAST.CDS.1010, Clostridium_culturomicsense_CL_6.RAST.CDS.938, Clostridium_culturomicsense_CL_6.RAST.CDS.2751, Clostridium_culturomicsense_CL_6.RAST.CDS.889, Clostridium_culturomicsense_CL_6.RAST.CDS.654, Clostridium_culturomicsense_CL_6.RAST.CDS.3574, Clostridium_culturomicsense_CL_6.RAST.CDS.1807, Clostridium_culturomicsense_CL_6.RAST.CDS.2752, Clostridium_culturomicsense_CL_6.RAST.CDS.658, Clostridium_culturomicsense_CL_6.RAST.CDS.655, Clostridium_culturomicsense_CL_6.RAST.CDS.2080, Clostridium_culturomicsense_CL_6.RAST.CDS.2081